UDP-N-acetyl-D-galactosamine biosynthesis II in an organism or community that the file does not name
Subsystem of Mergem of draft translated to metanetx (mergem v1.1.0) (natJimenez/eukaryo_methods), a genome-scale metabolic model of an organism or community that the file does not name. It holds 5 reactions and 13 genes.
The model file names no subsystems; reactions are grouped by the subsystem or pathway that their identifiers have in BiGG, VMH, KEGG or MetaCyc, so a group may be only a fragment of its pathway.

reaction | equation | compartment | EC | gene rule | PMID
MNXR100612: glucokinase | D-glucopyranose + ATP -> D-glucopyranose 6-phosphate + ADP + H+ | cytosol | - | gp_EGV__NINE____SIX____THREE____FOUR____ZERO______FOUR____SIX______ONE__ or gp_EGV__NINE____SIX____FOUR____EIGHT____NINE______FOUR____SIX______ONE__ or gp_EGW__ZERO____EIGHT____SIX____TWO____SIX______FOUR____SIX______ONE__ or gp_EGW__ZERO____TWO____FOUR____TWO____ZERO______FOUR____SIX______ONE__ or gp_EGV__NINE____THREE____SEVEN____EIGHT____THREE______FOUR____SIX______ONE__ or gp_EGV__NINE____THREE____SEVEN____EIGHT____FOUR______FOUR____SIX______ONE__ or gp_EGV__NINE____FIVE____EIGHT____SIX____TWO______FOUR____SIX______ONE__ | -
MNXR99905~: glucosamine-6-phosphate deaminase | α-D-glucosamine 6-phosphate + H2O <-> β-D-fructofuranose 6-phosphate + ammonium | cytosol | - | gp_EGW__ONE____ZERO____TWO____FIVE____TWO______FOUR____SIX______ONE__ or gp_EGW__ZERO____ZERO____FIVE____ZERO____FOUR______FOUR____SIX______ONE__ | -
MNXR95248~: glucosamine-6-phosphate acetyltransferase | D-glucosamine 6-phosphate + acetyl-CoA -> N-acetyl-D-glucosamine 6-phosphate + H+ + coenzyme A | cytosol | - | gp_EGW__ZERO____ONE____TWO____TWO____TWO______FOUR____SIX______ONE__ | -
MNXR95250~: phosphoacetylglucosamine mutase | N-acetyl-D-glucosamine 6-phosphate <-> N-acetyl-α-D-glucosamine 1-phosphate | cytosol | - | gp_EGV__NINE____FOUR____FIVE____ONE____SIX______FOUR____SIX______ONE__ | -
MNXR146658: N-acetylglucosamine-1-phosphate uridyltransferase | UTP + N-acetyl-α-D-glucosamine 1-phosphate + H+ -> UDP-N-acetyl-α-D-glucosamine + diphosphate | cytosol | - | gp_EGW__ONE____ONE____SIX____ONE____SEVEN______FOUR____SIX______ONE__ or gp_EGW__ZERO____SIX____ONE____SEVEN____ZERO______FOUR____SIX______ONE__ | -

Genes: gp_EGV__NINE____SIX____THREE____FOUR____ZERO______FOUR____SIX______ONE__, gp_EGV__NINE____SIX____FOUR____EIGHT____NINE______FOUR____SIX______ONE__, gp_EGW__ZERO____EIGHT____SIX____TWO____SIX______FOUR____SIX______ONE__, gp_EGW__ZERO____TWO____FOUR____TWO____ZERO______FOUR____SIX______ONE__, gp_EGV__NINE____THREE____SEVEN____EIGHT____THREE______FOUR____SIX______ONE__, gp_EGV__NINE____THREE____SEVEN____EIGHT____FOUR______FOUR____SIX______ONE__, gp_EGV__NINE____FIVE____EIGHT____SIX____TWO______FOUR____SIX______ONE__, gp_EGW__ONE____ZERO____TWO____FIVE____TWO______FOUR____SIX______ONE__, gp_EGW__ZERO____ZERO____FIVE____ZERO____FOUR______FOUR____SIX______ONE__, gp_EGW__ZERO____ONE____TWO____TWO____TWO______FOUR____SIX______ONE__, gp_EGW__ONE____ONE____SIX____ONE____SEVEN______FOUR____SIX______ONE__, gp_EGW__ZERO____SIX____ONE____SEVEN____ZERO______FOUR____SIX______ONE__, gp_EGV__NINE____FOUR____FIVE____ONE____SIX______FOUR____SIX______ONE__